metaCycRxns (SysBioChalmers/RAVEN): methylhalides biosynthesis (plants)
Organism: an organism or community that the file does not name
3 reactions.

- HBr + S-Adenosyl-L-methionine → S-Adenosyl-homocysteine + BROMOMETHANE. RXN-11268 (EC 2.1.1.165), no gene assigned. PMID 10097085, 9687437, 7721844, 19723322, 11791711.
- Cl- + S-Adenosyl-L-methionine → S-Adenosyl-homocysteine + CH3Cl. RXN-11267 (EC 2.1.1.165), no gene assigned. PMID 10097085, 9687437, 7721844, 19723322, 11791711.
- I- + S-Adenosyl-L-methionine → S-Adenosyl-homocysteine + CH3I. AtHOL1 (EC 2.1.1.165), no gene assigned.